Glutathione metabolism - Arthrobacter sp. Hiyo8
KEGG pathway arh00480
Organism: Arthrobacter sp. Hiyo8 (Prokaryotes > Bacteria > Actinomycetota > Arthrobacter)
Derived from the reference map by orthology, which does not show that the pathway is active here.
Class: Metabolism > Metabolism of other amino acids

Reactions
- L-Glutamate => gamma-L-Glutamyl-L-cysteine. ATP + L-Glutamate + L-Cysteine <=> ADP + Orthophosphate + gamma-L-Glutamyl-L-cysteine (R00894, EC 6.3.2.2). Catalysed by glutamate---cysteine ligase / carboxylate-amine ligase: AHiyo8_06250, AHiyo8_39890, AHiyo8_51820.
- 5-Oxoproline => L-Glutamate. ATP + 5-Oxoproline + 2 H2O <=> ADP + Orthophosphate + L-Glutamate (R00251, EC 3.5.2.9). Catalysed by 5-oxoprolinase (ATP-hydrolysing) subunit A: AHiyo8_31510, AHiyo8_34400, AHiyo8_37490; 5-oxoprolinase (ATP-hydrolysing) subunit C: AHiyo8_37520.
- Glutathione => Glutathione disulfide. Hydrogen peroxide + 2 Glutathione <=> Glutathione disulfide + 2 H2O (R00274, EC 1.11.1.9). Catalysed by glutathione peroxidase: AHiyo8_29140.
- Cys-Gly => Glycine + L-Cysteine. Cys-Gly + H2O <=> L-Cysteine + Glycine (R00899, EC 3.4.11.2). Catalysed by aminopeptidase N: AHiyo8_63420.
- R-S-Cysteinylglycine => S-Substituted L-cysteine + Glycine. R-S-Cysteinylglycine + H2O <=> S-Substituted L-cysteine + Glycine (R04951, EC 3.4.11.2). Catalysed by aminopeptidase N: AHiyo8_63420.
- NADP+ => NADPH. Isocitrate + NADP+ <=> 2-Oxoglutarate + CO2 + NADPH + H+ (R00267, EC 1.1.1.42). Catalysed by isocitrate dehydrogenase: AHiyo8_18940.
- NADP+ => NADPH. 6-Phospho-D-gluconate + NADP+ <=> D-Ribulose 5-phosphate + CO2 + NADPH + H+ (R01528, EC 1.1.1.44). Catalysed by 6-phosphogluconate dehydrogenase: AHiyo8_34930, AHiyo8_59880.
- NADP+ => NADPH. beta-D-Glucose 6-phosphate + NADP+ <=> D-Glucono-1,5-lactone 6-phosphate + NADPH + H+ (R02736, EC 1.1.1.363, 1.1.1.49). Catalysed by glucose-6-phosphate 1-dehydrogenase: AHiyo8_58500.
